Fatty acid synthesis in Clostridium hiranonis TO-931 DSM 13275
Subsystem of AGORA 1.03 Clostridium hiranonis TO-931 DSM 13275, a genome-scale metabolic model of Clostridium hiranonis TO-931 DSM 13275. It holds 91 reactions and 12 genes.

reaction | equation | compartment | EC | gene rule | PMID
3OAS100: 3-oxoacyl-[acyl-carrier-protein] synthase (n-C10:0) | H+ + Malonyl-[acyl-carrier protein] + Octanoyl-ACP (n-C8:0ACP) -> 3-Oxodecanoyl-[acyl-carrier protein] + acyl carrier protein + CO2 | cytosol | 2.3.1.86 | 500633.7.peg.895 and 500633.7.peg.900 | -
3OAR100: 3-oxoacyl-[acyl-carrier-protein] reductase (n-C10:0) | 3-Oxodecanoyl-[acyl-carrier protein] + H+ + NADPH <-> (R)-3-Hydroxydecanoyl-[acyl-carrier protein] + NADP+ | cytosol | 1.1.1.100, 2.3.1.-, 2.3.1.85 | 500633.7.peg.1084 or 500633.7.peg.1145 or 500633.7.peg.1759 or 500633.7.peg.1831 or 500633.7.peg.76 or 500633.7.peg.841 or 500633.7.peg.857 or 500633.7.peg.898 | -
3HAD100: 3-hydroxyacyl-[acyl-carrier-protein] dehydratase (n-C10:0) | (R)-3-Hydroxydecanoyl-[acyl-carrier protein] -> H2O + trans-Dec-2-enoyl-[acyl-carrier protein] | cytosol | 2.3.1.-, 2.3.1.85, 2.3.1.86 | 500633.7.peg.20 | -
AACPS7: acyl-[acyl-carrier-protein] synthetase  (n-C12:0) | acyl carrier protein + ATP + laurate -> AMP + Dodecanoyl-ACP (n-C12:0ACP) + Diphosphate | cytosol | 6.2.1. | - | -
3OAS140: 3-oxoacyl-[acyl-carrier-protein] synthase (n-C14:0) | Dodecanoyl-ACP (n-C12:0ACP) + H+ + Malonyl-[acyl-carrier protein] -> 3-Oxotetradecanoyl-[acyl-carrier protein] + acyl carrier protein + CO2 | cytosol | 2.3.1.86 | 500633.7.peg.895 and 500633.7.peg.900 | -
3OAR140: 3-oxoacyl-[acyl-carrier-protein] reductase (n-C14:0) | 3-Oxotetradecanoyl-[acyl-carrier protein] + H+ + NADPH <-> (R)-3-Hydroxytetradecanoyl-[acyl-carrier protein] + NADP+ | cytosol | 1.1.1.100, 2.3.1.-, 2.3.1.85 | 500633.7.peg.1084 or 500633.7.peg.1145 or 500633.7.peg.1759 or 500633.7.peg.1831 or 500633.7.peg.76 or 500633.7.peg.841 or 500633.7.peg.857 or 500633.7.peg.898 | -
3HAD140: 3-hydroxyacyl-[acyl-carrier-protein] dehydratase (n-C14:0) | (R)-3-Hydroxytetradecanoyl-[acyl-carrier protein] -> H2O + trans-Tetradec-2-enoyl-[acyl-carrier protein] | cytosol | 2.3.1.-, 2.3.1.85, 2.3.1.86 | 500633.7.peg.20 | -
3OAS10M11: 10-methyl-undecanoyl-ACPmalonyl-[acyl-carrier-protein] C-acyltransferase (decarboxylating) | 10-methyl-undecanoyl-ACP + H+ + Malonyl-[acyl-carrier protein] -> 12-methyl-3-oxo-tridecanoyl-ACP + acyl carrier protein + CO2 | cytosol | - | 500633.7.peg.895 and 500633.7.peg.900 | -
3OAR12M13: 12-methyl-3-oxo-tridecanoyl-ACPNADP+ oxidoreductase | 12-methyl-3-oxo-tridecanoyl-ACP + H+ + NADPH <-> 12-methyl-3-hydroxy-tridecanoyl-ACP + NADP+ | cytosol | - | 500633.7.peg.1084 or 500633.7.peg.1145 or 500633.7.peg.1759 or 500633.7.peg.1831 or 500633.7.peg.76 or 500633.7.peg.841 or 500633.7.peg.857 or 500633.7.peg.898 | -
3HAD12M13: 12-methyl-3-hydroxy-tridecanoyl-ACP hydro-lyase | 12-methyl-3-hydroxy-tridecanoyl-ACP -> 12-methyl-trans-tridec-2-enoyl-ACP + H2O | cytosol | - | 500633.7.peg.20 | -
3OAS10M12: 10-methyl-dodecanoyl-ACPmalonyl-[acyl-carrier-protein] C-acyltransferase (decarboxylating) | 10-methyl-dodecanoyl-ACP + H+ + Malonyl-[acyl-carrier protein] -> 12-methyl-3-oxo-tetra-decanoyl-ACP + acyl carrier protein + CO2 | cytosol | - | 500633.7.peg.895 and 500633.7.peg.900 | -
3OAR12M14: 12-methyl-3-oxo-tetra-decanoyl-ACPNADP+ oxidoreductase | 12-methyl-3-oxo-tetra-decanoyl-ACP + H+ + NADPH <-> 12-methyl-3-hydroxy-tetra-decanoyl-ACP + NADP+ | cytosol | - | 500633.7.peg.1084 or 500633.7.peg.1145 or 500633.7.peg.1759 or 500633.7.peg.1831 or 500633.7.peg.76 or 500633.7.peg.841 or 500633.7.peg.857 or 500633.7.peg.898 | -
3HAD12M14: 12-methyl-3-hydroxy-tetra-decanoyl-ACP hydro-lyase | 12-methyl-3-hydroxy-tetra-decanoyl-ACP -> 12-methyl-trans-tetra-dec-2-enoyl-ACP + H2O | cytosol | - | 500633.7.peg.20 | -
3OAS11M12: 11-methyl-dodecanoyl-ACPmalonyl-[acyl-carrier-protein] C-acyltransferase (decarboxylating) | 11-methyl-dodecanoyl-ACP + H+ + Malonyl-[acyl-carrier protein] -> 13-methyl-3-oxo-tetra-decanoyl-ACP + acyl carrier protein + CO2 | cytosol | - | 500633.7.peg.895 and 500633.7.peg.900 | -
3OAR13M14: 13-methyl-3-oxo-tetra-decanoyl-ACPNADP+ oxidoreductase | 13-methyl-3-oxo-tetra-decanoyl-ACP + H+ + NADPH <-> 13-methyl-3-hydroxy-tetra-decanoyl-ACP + NADP+ | cytosol | - | 500633.7.peg.1084 or 500633.7.peg.1145 or 500633.7.peg.1759 or 500633.7.peg.1831 or 500633.7.peg.76 or 500633.7.peg.841 or 500633.7.peg.857 or 500633.7.peg.898 | -
3HAD13M14: 13-methyl-3-hydroxy-tetra-decanoyl-ACP hydro-lyase | 13-methyl-3-hydroxy-tetra-decanoyl-ACP -> 13-methyl-trans-tetra-dec-2-enoyl-ACP + H2O | cytosol | - | 500633.7.peg.20 | -
3OAS120: 3-oxoacyl-[acyl-carrier-protein] synthase (n-C12:0) | Decanoyl-ACP (n-C10:0ACP) + H+ + Malonyl-[acyl-carrier protein] -> 3-Oxododecanoyl-[acyl-carrier protein] + acyl carrier protein + CO2 | cytosol | 2.3.1.86 | 500633.7.peg.895 and 500633.7.peg.900 | -
3OAR120: 3-oxoacyl-[acyl-carrier-protein] reductase (n-C12:0) | 3-Oxododecanoyl-[acyl-carrier protein] + H+ + NADPH <-> (R)-3-Hydroxydodecanoyl-[acyl-carrier protein] + NADP+ | cytosol | 1.1.1.100, 2.3.1.-, 2.3.1.85 | 500633.7.peg.1084 or 500633.7.peg.1145 or 500633.7.peg.1759 or 500633.7.peg.1831 or 500633.7.peg.76 or 500633.7.peg.841 or 500633.7.peg.857 or 500633.7.peg.898 | -
3HAD120: 3-hydroxyacyl-[acyl-carrier-protein] dehydratase (n-C12:0) | (R)-3-Hydroxydodecanoyl-[acyl-carrier protein] -> H2O + trans-Dodec-2-enoyl-[acyl-carrier protein] | cytosol | 2.3.1.-, 2.3.1.85, 2.3.1.86 | 500633.7.peg.20 | -
3OAS12M13: 12-methyl-tridecanoyl-ACPmalonyl-[acyl-carrier-protein] C-acyltransferase (decarboxylating) | 12-methyl-tridecanoyl-ACP + H+ + Malonyl-[acyl-carrier protein] -> 14-methyl-3-oxo-pentadecanoyl-ACP + acyl carrier protein + CO2 | cytosol | - | 500633.7.peg.895 and 500633.7.peg.900 | -
3OAR14M15: 14-methyl-3-oxo-pentadecanoyl-ACPNADP+ oxidoreductase | 14-methyl-3-oxo-pentadecanoyl-ACP + H+ + NADPH <-> 14-methyl-3-hydroxy-pentadecanoyl-ACP + NADP+ | cytosol | - | 500633.7.peg.1084 or 500633.7.peg.1145 or 500633.7.peg.1759 or 500633.7.peg.1831 or 500633.7.peg.76 or 500633.7.peg.841 or 500633.7.peg.857 or 500633.7.peg.898 | -
3HAD14M15: 14-methyl-3-hydroxy-pentadecanoyl-ACP hydro-lyase | 14-methyl-3-hydroxy-pentadecanoyl-ACP -> 14-methyl-trans-pentadec-2-enoyl-ACP + H2O | cytosol | - | 500633.7.peg.20 | -
3OAS12M14: 12-methyl-tetra-decanoyl-ACPmalonyl-[acyl-carrier-protein] C-acyltransferase (decarboxylating) | 12-methyl-tetra-decanoyl-ACP + H+ + Malonyl-[acyl-carrier protein] -> 14-methyl-3-oxo-hexa-decanoyl-ACP + acyl carrier protein + CO2 | cytosol | - | 500633.7.peg.895 and 500633.7.peg.900 | -
3OAR14M16: 14-methyl-3-oxo-hexa-decanoyl-ACPNADP+ oxidoreductase | 14-methyl-3-oxo-hexa-decanoyl-ACP + H+ + NADPH <-> 14-methyl-3-hydroxy-hexa-decanoyl-ACP + NADP+ | cytosol | - | 500633.7.peg.1084 or 500633.7.peg.1145 or 500633.7.peg.1759 or 500633.7.peg.1831 or 500633.7.peg.76 or 500633.7.peg.841 or 500633.7.peg.857 or 500633.7.peg.898 | -
3HAD14M16: 14-methyl-3-hydroxy-hexa-decanoyl-ACP hydro-lyase | 14-methyl-3-hydroxy-hexa-decanoyl-ACP -> 14-methyl-trans-hexa-dec-2-enoyl-ACP + H2O | cytosol | - | 500633.7.peg.20 | -
3OAS13M14: 13-methyl-tetra-decanoyl-ACPmalonyl-[acyl-carrier-protein] C-acyltransferase (decarboxylating) | 13-methyl-tetra-decanoyl-ACP + H+ + Malonyl-[acyl-carrier protein] -> 15-methyl-3-oxo-hexa-decanoyl-ACP + acyl carrier protein + CO2 | cytosol | - | 500633.7.peg.895 and 500633.7.peg.900 | -
3OAR15M16: 15-methyl-3-oxo-hexa-decanoyl-ACPNADP+ oxidoreductase | 15-methyl-3-oxo-hexa-decanoyl-ACP + H+ + NADPH <-> 15-methyl-3-hydroxy-hexa-decanoyl-ACP + NADP+ | cytosol | - | 500633.7.peg.1084 or 500633.7.peg.1145 or 500633.7.peg.1759 or 500633.7.peg.1831 or 500633.7.peg.76 or 500633.7.peg.841 or 500633.7.peg.857 or 500633.7.peg.898 | -
3HAD15M16: 15-methyl-3-hydroxy-hexa-decanoyl-ACP hydro-lyase | 15-methyl-3-hydroxy-hexa-decanoyl-ACP -> 15-methyl-trans-hexa-dec-2-enoyl-ACP + H2O | cytosol | - | 500633.7.peg.20 | -
3OAS160: 3-oxoacyl-[acyl-carrier-protein] synthase (n-C16:0) | H+ + Malonyl-[acyl-carrier protein] + Myristoyl-ACP (n-C14:0ACP) -> 3-Oxohexadecanoyl-[acyl-carrier protein] + acyl carrier protein + CO2 | cytosol | 2.3.1.86 | 500633.7.peg.895 and 500633.7.peg.900 | -
3OAR160: 3-oxoacyl-[acyl-carrier-protein] reductase (n-C16:0) | 3-Oxohexadecanoyl-[acyl-carrier protein] + H+ + NADPH <-> R-3-hydroxypalmitoyl-[acyl-carrier protein] + NADP+ | cytosol | 1.1.1.100, 2.3.1.-, 2.3.1.85 | 500633.7.peg.1084 or 500633.7.peg.1145 or 500633.7.peg.1759 or 500633.7.peg.1831 or 500633.7.peg.76 or 500633.7.peg.841 or 500633.7.peg.857 or 500633.7.peg.898 | -
3HAD160: 3-hydroxyacyl-[acyl-carrier-protein] dehydratase (n-C16:0) | R-3-hydroxypalmitoyl-[acyl-carrier protein] -> H2O + trans-Hexadec-2-enoyl-[acyl-carrier protein] | cytosol | 2.3.1.-, 2.3.1.85, 2.3.1.86 | 500633.7.peg.20 | -
3OAS180: 3-oxoacyl-[acyl-carrier-protein] synthase (n-C18:0) | H+ + Malonyl-[acyl-carrier protein] + Palmitoyl-ACP (n-C16:0ACP) -> 3-Oxooctadecanoyl-[acyl-carrier protein] + acyl carrier protein + CO2 | cytosol | 2.3.1.41 | 500633.7.peg.895 and 500633.7.peg.900 | -
3OAR180: 3-oxoacyl-[acyl-carrier-protein] reductase (n-C18:0) | 3-Oxooctadecanoyl-[acyl-carrier protein] + H+ + NADPH <-> (R)-3-Hydroxyoctadecanoyl-[acyl-carrier protein] + NADP+ | cytosol | 1.1.1.100 | 500633.7.peg.1084 or 500633.7.peg.1145 or 500633.7.peg.1759 or 500633.7.peg.1831 or 500633.7.peg.76 or 500633.7.peg.841 or 500633.7.peg.857 or 500633.7.peg.898 | -
3HAD180: 3-hydroxyacyl-[acyl-carrier-protein] dehydratase (n-C18:0) | (R)-3-Hydroxyoctadecanoyl-[acyl-carrier protein] -> H2O + trans-octadec-2-enoyl-[acyl-carrier protein] | cytosol | 2.3.1.-, 4.2.1.-, 4.2.1.61 | 500633.7.peg.20 | -
3OAS2M3: 2-methylpropionyl-ACPmalonyl-[acyl-carrier-protein] C-acyltransferase (decarboxylating) | 2-methylpropionyl-ACP,isobutyryl-ACP + H+ + Malonyl-[acyl-carrier protein] -> 4-methyl-3-oxo-pentanoyl-ACP + acyl carrier protein + CO2 | cytosol | - | 500633.7.peg.895 and 500633.7.peg.900 | -
3OAR4M5: 4-methyl-3-oxo-pentanoyl-ACPNADP+ oxidoreductase | 4-methyl-3-oxo-pentanoyl-ACP + H+ + NADPH <-> 4-methyl-3-hydroxy-pentanoyl-ACP + NADP+ | cytosol | - | 500633.7.peg.1084 or 500633.7.peg.1145 or 500633.7.peg.1759 or 500633.7.peg.1831 or 500633.7.peg.76 or 500633.7.peg.841 or 500633.7.peg.857 or 500633.7.peg.898 | -
3HAD4M5: 4-methyl-3-hydroxy-pentanoyl-ACP hydro-lyase | 4-methyl-3-hydroxy-pentanoyl-ACP -> 4-methyl-trans-pent-2-enoyl-ACP + H2O | cytosol | - | 500633.7.peg.20 | -
3OAS3M4: 3-methylbutanoyl-ACPmalonyl-[acyl-carrier-protein] C-acyltransferase (decarboxylating) | 3-methylbutanoyl-ACP,isovaleryl-ACP + H+ + Malonyl-[acyl-carrier protein] -> 5-methyl-3-oxo-hexanoyl-ACP + acyl carrier protein + CO2 | cytosol | - | 500633.7.peg.895 and 500633.7.peg.900 | -
3OAR5M6: 5-methyl-3-oxo-hexanoyl-ACPNADP+ oxidoreductase | 5-methyl-3-oxo-hexanoyl-ACP + H+ + NADPH <-> 5-methyl-3-hydroxy-hexanoyl-ACP + NADP+ | cytosol | - | 500633.7.peg.1084 or 500633.7.peg.1145 or 500633.7.peg.1759 or 500633.7.peg.1831 or 500633.7.peg.76 or 500633.7.peg.841 or 500633.7.peg.857 or 500633.7.peg.898 | -
3HAD5M6: 5-methyl-3-hydroxy-hexanoyl-ACP hydro-lyase | 5-methyl-3-hydroxy-hexanoyl-ACP -> 5-methyl-trans-hex-2-enoyl-ACP + H2O | cytosol | - | 500633.7.peg.20 | -
3OAS4M3O6: 4-methyl-3-oxo-hexanoyl-ACPmalonyl-[acyl-carrier-protein] C-acyltransferase (decarboxylating) | 2-methylbutanoyl-ACP,2-methylbutyryl-ACP + H+ + Malonyl-[acyl-carrier protein] -> 4-methyl-3-oxo-hexanoyl-ACP + acyl carrier protein + CO2 | cytosol | - | 500633.7.peg.895 and 500633.7.peg.900 | -
3OAR4M6: 4-methyl-3-oxo-hexanoyl-ACPNADP+ oxidoreductase | 4-methyl-3-oxo-hexanoyl-ACP + H+ + NADPH <-> 4-methyl-3-hydroxy-hexanoyl-ACP + NADP+ | cytosol | - | 500633.7.peg.1084 or 500633.7.peg.1145 or 500633.7.peg.1759 or 500633.7.peg.1831 or 500633.7.peg.76 or 500633.7.peg.841 or 500633.7.peg.857 or 500633.7.peg.898 | -
3HAD4M6: 4-methyl-3-hydroxy-hexanoyl-ACP hydro-lyase | 4-methyl-3-hydroxy-hexanoyl-ACP -> 4-methyl-trans-hex-2-enoyl-ACP + H2O | cytosol | - | 500633.7.peg.20 | -
3OAS4M5: 4-methyl-pentanoyl-ACPmalonyl-[acyl-carrier-protein] C-acyltransferase (decarboxylating) | 4-methyl-pentanoyl-ACP + H+ + Malonyl-[acyl-carrier protein] -> 6-methyl-3-oxo-heptanoyl-ACP + acyl carrier protein + CO2 | cytosol | - | 500633.7.peg.895 and 500633.7.peg.900 | -
3OAR6M7: 6-methyl-3-oxo-heptanoyl-ACPNADP+ oxidoreductase | 6-methyl-3-oxo-heptanoyl-ACP + H+ + NADPH <-> 6-methyl-3-hydroxy-heptanoyl-ACP + NADP+ | cytosol | - | 500633.7.peg.1084 or 500633.7.peg.1145 or 500633.7.peg.1759 or 500633.7.peg.1831 or 500633.7.peg.76 or 500633.7.peg.841 or 500633.7.peg.857 or 500633.7.peg.898 | -
3HAD6M7: 6-methyl-3-hydroxy-heptanoyl-ACP hydro-lyase | 6-methyl-3-hydroxy-heptanoyl-ACP -> 6-methyl-trans-hept-2-enoyl-ACP + H2O | cytosol | - | 500633.7.peg.20 | -
3OAS4M6: 4-methyl-hexanoyl-ACPmalonyl-[acyl-carrier-protein] C-acyltransferase (decarboxylating) | 4-methyl-hexanoyl-ACP + H+ + Malonyl-[acyl-carrier protein] -> 6-methyl-3-oxo-octanoyl-ACP + acyl carrier protein + CO2 | cytosol | - | 500633.7.peg.895 and 500633.7.peg.900 | -
3OAR6M8: 6-methyl-3-oxo-octanoyl-ACPNADP+ oxidoreductase | 6-methyl-3-oxo-octanoyl-ACP + H+ + NADPH <-> 6-methyl-3-hydroxy-octanoyl-ACP + NADP+ | cytosol | - | 500633.7.peg.1084 or 500633.7.peg.1145 or 500633.7.peg.1759 or 500633.7.peg.1831 or 500633.7.peg.76 or 500633.7.peg.841 or 500633.7.peg.857 or 500633.7.peg.898 | -
3HAD6M8: 6-methyl-3-hydroxy-octanoyl-ACP hydro-lyase | 6-methyl-3-hydroxy-octanoyl-ACP -> 6-methyl-trans-oct-2-enoyl-ACP + H2O | cytosol | - | 500633.7.peg.20 | -
3OAS5M6: 5-methyl-hexanoyl-ACPmalonyl-[acyl-carrier-protein] C-acyltransferase (decarboxylating) | 5-methyl-hexanoyl-ACP + H+ + Malonyl-[acyl-carrier protein] -> 7-methyl-3-oxo-octanoyl-ACP + acyl carrier protein + CO2 | cytosol | - | 500633.7.peg.895 and 500633.7.peg.900 | -
3OAR7M8: 7-methyl-3-oxo-octanoyl-ACPNADP+ oxidoreductase | 7-methyl-3-oxo-octanoyl-ACP + H+ + NADPH <-> 7-methyl-3-hydroxy-octanoyl-ACP + NADP+ | cytosol | - | 500633.7.peg.1084 or 500633.7.peg.1145 or 500633.7.peg.1759 or 500633.7.peg.1831 or 500633.7.peg.76 or 500633.7.peg.841 or 500633.7.peg.857 or 500633.7.peg.898 | -
3HAD7M8: 7-methyl-3-hydroxy-octanoyl-ACP hydro-lyase | 7-methyl-3-hydroxy-octanoyl-ACP -> 7-methyl-trans-oct-2-enoyl-ACP + H2O | cytosol | - | 500633.7.peg.20 | -
3OAS60: 3-oxoacyl-[acyl-carrier-protein] synthase (n-C6:0) | Butyryl-ACP (n-C4:0ACP) + H+ + Malonyl-[acyl-carrier protein] -> 3-Oxohexanoyl-[acyl-carrier protein] + acyl carrier protein + CO2 | cytosol | 2.3.1.86 | 500633.7.peg.895 and 500633.7.peg.900 | -
3OAR60: 3-oxoacyl-[acyl-carrier-protein] reductase (n-C6:0) | 3-Oxohexanoyl-[acyl-carrier protein] + H+ + NADPH <-> (R)-3-Hydroxyhexanoyl-[acyl-carrier protein] + NADP+ | cytosol | 1.1.1.100, 2.3.1.-, 2.3.1.85 | 500633.7.peg.1084 or 500633.7.peg.1145 or 500633.7.peg.1759 or 500633.7.peg.1831 or 500633.7.peg.76 or 500633.7.peg.841 or 500633.7.peg.857 or 500633.7.peg.898 | -
3HAD60: 3-hydroxyacyl-[acyl-carrier-protein] dehydratase (n-C6:0) | (R)-3-Hydroxyhexanoyl-[acyl-carrier protein] -> H2O + trans-Hex-2-enoyl-[acyl-carrier protein] | cytosol | 2.3.1.-, 2.3.1.85, 2.3.1.86 | 500633.7.peg.20 | -
3OAS6M7: 6-methyl-heptanoyl-ACPmalonyl-[acyl-carrier-protein] C-acyltransferase (decarboxylating) | 6-methyl-heptanoyl-ACP + H+ + Malonyl-[acyl-carrier protein] -> 8-methyl-3-oxo-nonanoyl-ACP + acyl carrier protein + CO2 | cytosol | - | 500633.7.peg.895 and 500633.7.peg.900 | -
3OAR8M9: 8-methyl-3-oxo-nonanoyl-ACPNADP+ oxidoreductase | 8-methyl-3-oxo-nonanoyl-ACP + H+ + NADPH <-> 8-methyl-3-hydroxy-nonanoyl-ACP + NADP+ | cytosol | - | 500633.7.peg.1084 or 500633.7.peg.1145 or 500633.7.peg.1759 or 500633.7.peg.1831 or 500633.7.peg.76 or 500633.7.peg.841 or 500633.7.peg.857 or 500633.7.peg.898 | -
3HAD8M9: 8-methyl-3-hydroxy-nonanoyl-ACP hydro-lyase | 8-methyl-3-hydroxy-nonanoyl-ACP -> 8-methyl-trans-non-2-enoyl-ACP + H2O | cytosol | - | 500633.7.peg.20 | -
3OAS6M8: 6-methyl-octanoyl-ACPmalonyl-[acyl-carrier-protein] C-acyltransferase (decarboxylating) | 6-methyl-octanoyl-ACP + H+ + Malonyl-[acyl-carrier protein] -> 8-methyl-3-oxo-decanoyl-ACP + acyl carrier protein + CO2 | cytosol | - | 500633.7.peg.895 and 500633.7.peg.900 | -
3OAR8M10: 8-methyl-3-oxo-decanoyl-ACPNADP+ oxidoreductase | 8-methyl-3-oxo-decanoyl-ACP + H+ + NADPH <-> 8-methyl-3-hydroxy-decanoyl-ACP + NADP+ | cytosol | - | 500633.7.peg.1084 or 500633.7.peg.1145 or 500633.7.peg.1759 or 500633.7.peg.1831 or 500633.7.peg.76 or 500633.7.peg.841 or 500633.7.peg.857 or 500633.7.peg.898 | -
3HAD8M10: 8-methyl-3-hydroxy-decanoyl-ACP hydro-lyase | 8-methyl-3-hydroxy-decanoyl-ACP -> 8-methyl-trans-dec-2-enoyl-ACP + H2O | cytosol | - | 500633.7.peg.20 | -
3OAS7M8: 7-methyl-octanoyl-ACPmalonyl-[acyl-carrier-protein] C-acyltransferase (decarboxylating) | 7-methyl-octanoyl-ACP + H+ + Malonyl-[acyl-carrier protein] -> 9-methyl-3-oxo-decanoyl-ACP + acyl carrier protein + CO2 | cytosol | - | 500633.7.peg.895 and 500633.7.peg.900 | -
3OAR9M10: 9-methyl-3-oxo-decanoyl-ACPNADP+ oxidoreductase | 9-methyl-3-oxo-decanoyl-ACP + H+ + NADPH <-> 9-methyl-3-hydroxy-decanoyl-ACP + NADP+ | cytosol | - | 500633.7.peg.1084 or 500633.7.peg.1145 or 500633.7.peg.1759 or 500633.7.peg.1831 or 500633.7.peg.76 or 500633.7.peg.841 or 500633.7.peg.857 or 500633.7.peg.898 | -
3HAD9M10: 9-methyl-3-hydroxy-decanoyl-ACP hydro-lyase | 9-methyl-3-hydroxy-decanoyl-ACP -> 9-methyl-trans-dec-2-enoyl-ACP + H2O | cytosol | - | 500633.7.peg.20 | -
3OAS80: 3-oxoacyl-[acyl-carrier-protein] synthase (n-C8:0) | H+ + Hexanoyl-ACP (n-C6:0ACP) + Malonyl-[acyl-carrier protein] -> 3-Oxooctanoyl-[acyl-carrier protein] + acyl carrier protein + CO2 | cytosol | 2.3.1.86 | 500633.7.peg.895 and 500633.7.peg.900 | -
3OAR80: 3-oxoacyl-[acyl-carrier-protein] reductase (n-C8:0) | 3-Oxooctanoyl-[acyl-carrier protein] + H+ + NADPH <-> (R)-3-Hydroxyoctanoyl-[acyl-carrier protein] + NADP+ | cytosol | 1.1.1.100, 2.3.1.-, 2.3.1.85 | 500633.7.peg.1084 or 500633.7.peg.1145 or 500633.7.peg.1759 or 500633.7.peg.1831 or 500633.7.peg.76 or 500633.7.peg.841 or 500633.7.peg.857 or 500633.7.peg.898 | -
3HAD80: 3-hydroxyacyl-[acyl-carrier-protein] dehydratase (n-C8:0) | (R)-3-Hydroxyoctanoyl-[acyl-carrier protein] -> H2O + trans-Oct-2-enoyl-[acyl-carrier protein] | cytosol | 2.3.1.-, 2.3.1.85, 2.3.1.86 | 500633.7.peg.20 | -
3OAS8M10: 8-methyl-decanoyl-ACPmalonyl-[acyl-carrier-protein] C-acyltransferase (decarboxylating) | 8-methyl-decanoyl-ACP + H+ + Malonyl-[acyl-carrier protein] -> 10-methyl-3-oxo-dodecanoyl-ACP + acyl carrier protein + CO2 | cytosol | - | 500633.7.peg.895 and 500633.7.peg.900 | -
3OAR10M12: 10-methyl-3-oxo-dodecanoyl-ACPNADP+ oxidoreductase | 10-methyl-3-oxo-dodecanoyl-ACP + H+ + NADPH <-> 10-methyl-3-hydroxy-dodecanoyl-ACP + NADP+ | cytosol | - | 500633.7.peg.1084 or 500633.7.peg.1145 or 500633.7.peg.1759 or 500633.7.peg.1831 or 500633.7.peg.76 or 500633.7.peg.841 or 500633.7.peg.857 or 500633.7.peg.898 | -
3HAD10M12: 10-methyl-3-hydroxy-dodecanoyl-ACP hydro-lyase | 10-methyl-3-hydroxy-dodecanoyl-ACP -> 10-methyl-trans-dodec-2-enoyl-ACP + H2O | cytosol | - | 500633.7.peg.20 | -
3OAS8M9: 8-methyl-nonanoyl-ACPmalonyl-[acyl-carrier-protein] C-acyltransferase (decarboxylating) | 8-methyl-nonanoyl-ACP + H+ + Malonyl-[acyl-carrier protein] -> 10-methyl-3-oxo-undecanoyl-ACP + acyl carrier protein + CO2 | cytosol | - | 500633.7.peg.895 and 500633.7.peg.900 | -
3OAR10M11: 10-methyl-3-oxo-undecanoyl-ACPNADP+ oxidoreductase | 10-methyl-3-oxo-undecanoyl-ACP + H+ + NADPH <-> 10-methyl-3-hydroxy-undecanoyl-ACP + NADP+ | cytosol | - | 500633.7.peg.1084 or 500633.7.peg.1145 or 500633.7.peg.1759 or 500633.7.peg.1831 or 500633.7.peg.76 or 500633.7.peg.841 or 500633.7.peg.857 or 500633.7.peg.898 | -
3HAD10M11: 10-methyl-3-hydroxy-undecanoyl-ACP hydro-lyase | 10-methyl-3-hydroxy-undecanoyl-ACP -> 10-methyl-trans-undec-2-enoyl-ACP + H2O | cytosol | - | 500633.7.peg.20 | -
3OAS9M10: 9-methyl-decanoyl-ACPmalonyl-[acyl-carrier-protein] C-acyltransferase (decarboxylating) | 9-methyl-decanoyl-ACP + H+ + Malonyl-[acyl-carrier protein] -> 11-methyl-3-oxo-dodecanoyl-ACP + acyl carrier protein + CO2 | cytosol | - | 500633.7.peg.895 and 500633.7.peg.900 | -
3OAR11M12: 11-methyl-3-oxo-dodecanoyl-ACPNADP+ oxidoreductase | 11-methyl-3-oxo-dodecanoyl-ACP + H+ + NADPH <-> 11-methyl-3-hydroxy-dodecanoyl-ACP + NADP+ | cytosol | - | 500633.7.peg.1084 or 500633.7.peg.1145 or 500633.7.peg.1759 or 500633.7.peg.1831 or 500633.7.peg.76 or 500633.7.peg.841 or 500633.7.peg.857 or 500633.7.peg.898 | -
3HAD11M12: 11-methyl-3-hydroxy-dodecanoyl-ACP hydro-lyase | 11-methyl-3-hydroxy-dodecanoyl-ACP -> 11-methyl-trans-dodec-2-enoyl-ACP + H2O | cytosol | - | 500633.7.peg.20 | -
FACOAL140: fatty-acid--CoA ligase (tetradecanoate) | ATP + CoA + tetradecanoate (n-C14:0) <-> AMP + Diphosphate + Tetradecanoyl-CoA (n-C14:0CoA) | cytosol | - | 500633.7.peg.73 | -
FACOAL160: fatty-acid--CoA ligase (hexadecanoate) | ATP + CoA + Hexadecanoate (n-C16:0) <-> AMP + Palmitoyl-CoA (n-C16:0CoA) + Diphosphate | cytosol | 6.2.1.3 | 500633.7.peg.73 | -
FACOAL161: Fatty-Acid- Coenzyme A Ligase (Hexadecenoate) | ATP + CoA + Hexadecenoate (n-C16:1) <-> AMP + Hexadecenoyl-CoA (n-C16:1CoA) + Diphosphate | cytosol | - | 500633.7.peg.73 | -
FACOAL180: fatty-acid--CoA ligase (octadecanoate) | ATP + CoA + octadecanoate (n-C18:0) <-> AMP + Diphosphate + Stearoyl-CoA (n-C18:0CoA) | cytosol | 6.2.1.3 | 500633.7.peg.73 | -
FACOAL181: fatty-acid--CoA ligase (octadecenoate) | ATP + CoA + octadecenoate (n-C18:1) <-> AMP + Octadecenoyl-CoA (n-C18:1CoA) + Diphosphate | cytosol | - | 500633.7.peg.73 | -
FACOALAI15: fatty-acid--CoA ligase (ANTEISO15) | ATP + CoA + Fatty acid (Anteiso-C15:0) <-> fa4coa,Anteiso-C15:0 CoA Anteisopentadecanoyl-CoA + AMP + Diphosphate | cytosol | - | 500633.7.peg.73 | -
FACOALAI17: fatty-acid--CoA ligase (ANTEISO17) | ATP + CoA + Fatty acid (Anteiso-C17:0) <-> fa12coa,Anteiso-C17:0 CoA Anteisoheptadecanoyl-CoA + AMP + Diphosphate | cytosol | - | 500633.7.peg.73 | -
FACOALI14: fatty-acid--CoA ligase (ISO14) | ATP + CoA + Fatty acid (Iso-C14:0) <-> AMP + fa1coa,Iso-C14:0 CoA Isotetradecanoyl-CoA + Diphosphate | cytosol | - | 500633.7.peg.73 | -
FACOALI15: fatty-acid--CoA ligase (ISO15) | ATP + CoA + Fatty acid (Iso-C15:0) <-> AMP + fa3coa,Iso-C15:0 CoA Isopentadecanoyl-CoA + Diphosphate | cytosol | - | 500633.7.peg.73 | -
FACOALI16: fatty-acid--CoA ligase (ISO16) | ATP + CoA + Fatty acid (iso-C16:0) <-> AMP + fa6coa,Iso-C16:0 CoA Isohexadecanoyl-CoA + Diphosphate | cytosol | - | 500633.7.peg.73 | -
FACOALI17: fatty-acid--CoA ligase (ISO17) | ATP + CoA + Fatty acid (Iso-C17:0) <-> AMP + fa11coa, Iso-C17:0 CoA Isoheptadecanoyl-CoA + Diphosphate | cytosol | - | 500633.7.peg.73 | -
KAS14: beta-ketoacyl-ACP synthase | Acetyl-ACP + H+ + Malonyl-[acyl-carrier protein] -> acyl carrier protein + Acetoacetyl-ACP + CO2 | cytosol | 2.3.1.-, 2.3.1.179, 2.3.1.180 | 500633.7.peg.895 and 500633.7.peg.900 | -
3OAR40: 3-oxoacyl-[acyl-carrier-protein] reductase (n-C4:0) | Acetoacetyl-ACP + H+ + NADPH <-> (3R)-3-Hydroxyacyl-[acyl-carrier protein] + NADP+ | cytosol | 1.1.1.100 | 500633.7.peg.1084 or 500633.7.peg.1145 or 500633.7.peg.1759 or 500633.7.peg.1831 or 500633.7.peg.76 or 500633.7.peg.841 or 500633.7.peg.857 or 500633.7.peg.898 | -
3HAD40: 3-hydroxyacyl-[acyl-carrier-protein] dehydratase (n-C4:0) | (3R)-3-Hydroxyacyl-[acyl-carrier protein] -> But-2-enoyl-[acyl-carrier protein] + H2O | cytosol | 4.2.1.58 | 500633.7.peg.20 | -
KAS_HP: 3-hydroxy-palmetoyl-ACP synthesis | 2 H+ + Malonyl-[acyl-carrier protein] + Myristoyl-ACP (n-C14:0ACP) + NADPH -> R-3-hydroxypalmitoyl-[acyl-carrier protein] + acyl carrier protein + CO2 + NADP+ | cytosol | - | - | -